Iron uptake and metabolism in an organism or community that the file does not name
Subsystem of CP043320 (sDiegoMart/coralme), a genome-scale metabolic model of an organism or community that the file does not name. It holds 5 reactions and 4 genes.
The model file names no subsystems; reactions are grouped by the subsystem or pathway that their identifiers have in BiGG, VMH, KEGG or MetaCyc, so a group may be only a fragment of its pathway.

reaction | equation | compartment | EC | gene rule | PMID
Ferredoxin oxidoreductase | H+ + NADP+ + 2 Ferredoxin oxided form 2Fe 2S ⇌ NADPH + 2 Ferredoxin oxided form 2Fe 2S | cytosol | 1.18.1.2 | G_PA14_14800 [FXF61_03900] and G_PA14_61060 [FXF61_09310] | -
Ferredoxin oxidoreductase | H+ + NAD+ + 2 Ferredoxin oxided form 2Fe 2S ⇌ NADH + 2 Ferredoxin oxided form 2Fe 2S | cytosol | 1.18.1.2 | G_PA14_14800 [FXF61_03900] and G_PA14_61060 [FXF61_09310] | -
Ferric dicitrate chelation | 2 Citrate + Fe3+ ⇌ Fe(III)dicitrate | cytosol | - | G_PA_s0001 [PA_s0001] | -
Ferric dicitrate reductase  frxr 22 | Ferredoxin oxided form 2Fe 2S + Fe(III)dicitrate → 2 Citrate + Fe2+ + Ferredoxin oxided form 2Fe 2S | cytosol | 1.18.1.2 | G_PA14_14800 [FXF61_03900] and G_PA14_61060 [FXF61_09310] | -
Ferric dicitrate reductase  fmn | Reduced FMN + 2 Fe(III)dicitrate → 2 H+ + 4 Citrate + FMN + 2 Fe2+ | cytosol | 1.18.1.2 | G_PA14_20140 [FXF61_08990] or G_PA14_61060 [FXF61_09310] | -